No description (dengxiao01/model_contorl): Tyrosine, Tryptophan, and Phenylalanine Metabolism
Organism: Helicobacter pylori 26695
8 reactions and 9 genes.
The model file names no subsystems; reactions are grouped by the subsystem or pathway that their identifiers have in BiGG, VMH, KEGG or MetaCyc, so a group may be only a fragment of its pathway.

reaction | equation | compartment | EC | gene rule | PMID
mnxr104378 | H(+) + 3-dehydroshikimate + NADPH ⇌ NADP(+) + shikimate | generic compartment 1 | 1.1.1.25, 1.1.1.282 | aroE;HP_1249 | -
mnxr104379 | 3-phosphoshikimate + H(+) + ADP ⇌ ATP + shikimate | generic compartment 1 | 2.7.1.71 | aroK;HP_0157 | -
mnxr145290 | CO2 + (1S,2R)-1-C-(indol-3-yl)glycerol 3-phosphate + H2O ⇌ 1-(2-carboxyphenylamino)-1-deoxy-D-ribulose 5-phosphate + H(+) | generic compartment 1 | 4.1.1.48 | trpC;HP_1279 | -
mnxr153354 | 7-phospho-2-dehydro-3-deoxy-D-arabino-heptonate ⇌ 3-dehydroquinate + phosphate | generic compartment 1 | 4.2.3.4 | aroB;HP_0283 | -
mnxr153359 | 3-dehydroshikimate + H2O ⇌ 3-dehydroquinate | generic compartment 1 | 4.2.1.10 | aroQ;HP_1038 | -
mnxr190678 | 5-phospho-alpha-D-ribose 1-diphosphate + anthranilate ⇌ diphosphate + N-(5-phospho-beta-D-ribosyl)anthranilate | generic compartment 1 | 2.4.2.18 | trpD;HP_1280 | -
mnxr95843 | anthranilate + H(+) + pyruvate + L-glutamate ⇌ chorismate + L-glutamine | generic compartment 1 | 4.1.3.27 | trpE;HP_1282 or trpG;HP_1281 | -
mnxr96709 | 5-O-(1-carboxyvinyl)-3-phosphoshikimate ⇌ chorismate + phosphate | generic compartment 1 | 4.2.3.5 | aroC | -

Genes: aroE;HP_1249, aroK;HP_0157, trpC;HP_1279, aroB;HP_0283, aroQ;HP_1038, trpD;HP_1280, trpE;HP_1282, trpG;HP_1281, aroC